Nucleotide Salvage Pathway in an organism or community that the file does not name
Subsystem of ModelinRefCondition_dgdg184_6_9_12_15_c (bgoli/cbmpy-dev), a genome-scale metabolic model of an organism or community that the file does not name. It holds 40 reactions.
The model file names no subsystems; reactions are grouped by the subsystem or pathway that their identifiers have in BiGG, VMH, KEGG or MetaCyc, so a group may be only a fragment of its pathway.

1. nicotinate-nucleotide adenylyltransferase reversible (NNATr), EC 2.7.7.1, 2.7.7.18
   ATP + H+ + Nicotinate D-ribonucleotide <=> Diphosphate + Deamino-NAD+  (cytosol)

2. 5'-nucleotidase (AMP) (NTD7), EC 3.1.3.5
   H2O + AMP => Phosphate + Adenosine  (cytosol)

3. purine-nucleoside phosphorylase (Adenosine) (PUNP1), EC 2.4.2.1
   Phosphate + Adenosine <=> Adenine + alpha-D-Ribose 1-phosphate  (cytosol)

4. adenine phosphoribosyltransferase (ADPT), EC 2.4.2.7, 2.4.2.8
   Adenine + 5-Phospho-alpha-D-ribose 1-diphosphate => Diphosphate + AMP  (cytosol)

5. ribonucleoside-diphosphate reductase (UDP) (RNDR4), EC 1.17.4.1
   UDP + Reduced thioredoxin => H2O + dUDP + Oxidized thioredoxin  (cytosol)

6. nucleoside-diphosphate kinase (ATP_dUDP) (NDPK6), EC 2.7.4.6
   ATP + dUDP <=> ADP + dUTP  (cytosol)

7. uridylate kinase (dUMP) (URIDK2r), EC 2.7.4.13, 2.7.4.4, 2.7.4.9
   ATP + dUMP <=> ADP + dUDP  (cytosol)

8. thymidylate synthase (TMDS), EC 2.1.1.45
   5,10-Methylenetetrahydrofolate + dUMP => 7,8-Dihydrofolate + dTMP  (cytosol)

9. dTMP kinase (DTMPK), EC 2.7.4.12, 2.7.4.13, 2.7.4.9
   ATP + dTMP <=> ADP + dTDP  (cytosol)

10. nucleoside-diphosphate kinase (ATP_dTDP) (NDPK4), EC 2.7.4.6
   ATP + dTDP <=> ADP + dTTP  (cytosol)

11. nucleoside-diphosphate kinase (ATP_UDP) (NDPK2), EC 2.7.4.6
   ATP + UDP <=> ADP + UTP  (cytosol)

12. Nucleoside triphosphate pyrophosphorylase (utp) (NTPP8), EC 3.6.1.8, 3.6.1.9
   H2O + UTP => H+ + Diphosphate + UMP  (cytosol)

13. UMP kinase (UMPK), EC 2.7.4.14, 2.7.4.22, 2.7.4.4
   ATP + UMP <=> ADP + UDP  (cytosol)

14. nucleoside-diphosphate kinase (ATP_GDP) (NDPK1), EC 2.7.4.6
   ATP + GDP <=> ADP + GTP  (cytosol)

15. pyruvate kinase(3) (PYK3), EC 2.7.1.40
   H+ + GDP + Phosphoenolpyruvate => GTP + Pyruvate  (cytosol)

16. pyruvate kinase(2) (PYK2), EC 2.7.1.40
   H+ + Phosphoenolpyruvate + UDP => Pyruvate + UTP  (cytosol)

17. guanylate cyclase (GUACYC), EC 4.6.1.1, 4.6.1.2
   GTP => Diphosphate + 3',5'-Cyclic GMP  (cytosol)

18. ADPribose diphosphatase (ADPRDP), EC 3.6.1.13
   H2O + ADPribose => 2 H+ + AMP + alpha-D-Ribose 5-phosphate  (cytosol)

19. thymidine kinase (ATP_thymidine) (TMDK1), EC 2.7.1.145, 2.7.1.21
   ATP + Thymidine => ADP + H+ + dTMP  (cytosol)

20. Nucleoside triphosphate pyrophosphorylase (itp) (NTPP9), EC 3.6.1.-, 3.6.1.8, 3.6.1.9
   ITP + H2O => IMP + Diphosphate + H+  (cytosol)

21. ribonucleoside-diphosphate reductase (GDP) (RNDR2), EC 1.17.4.1
   GDP + Reduced thioredoxin => H2O + dGDP + Oxidized thioredoxin  (cytosol)

22. nucleoside-diphosphate kinase (ATP_dGDP) (NDPK5), EC 2.7.4.6
   ATP + dGDP <=> ADP + dGTP  (cytosol)

23. Nucleoside triphosphate tripolyhydrolase (NTPTP1), EC 3.1.5.1
   H2O + dGTP => Inorganic triphosphate + Deoxyguanosine  (cytosol)

24. ribonucleoside-diphosphate reductase (ADP) (RNDR1), EC 1.17.4.1
   ADP + Reduced thioredoxin => H2O + dADP + Oxidized thioredoxin  (cytosol)

25. nucleoside-diphosphate kinase (ATP_dADP) (NDPK8), EC 2.7.4.6
   ATP + dADP <=> ADP + dATP  (cytosol)

26. cytidylate kinase (CMP) (CYTK1), EC 2.7.4.14, 2.7.4.25
   ATP + CMP <=> ADP + CDP  (cytosol)

27. nucleoside-diphosphate kinase (ATP_CDP) (NDPK3), EC 2.7.4.6
   ATP + CDP <=> ADP + CTP  (cytosol)

28. Nucleoside triphosphate pyrophosphorylase (ctp) (NTPP4), EC 3.6.1.65, 3.6.1.8, 3.6.1.9
   H2O + CTP => H+ + Diphosphate + CMP  (cytosol)

29. pyruvate kinase(4) (PYK4), EC 2.7.1.40
   H+ + CDP + Phosphoenolpyruvate => Pyruvate + CTP  (cytosol)

30. ribonucleoside-diphosphate reductase (CDP) (RNDR3), EC 1.17.4.1
   CDP + Reduced thioredoxin => H2O + dCDP + Oxidized thioredoxin  (cytosol)

31. nucleoside-diphosphate kinase (ATP_dCDP) (NDPK7), EC 2.7.4.6
   ATP + dCDP <=> ADP + dCTP  (cytosol)

32. dCTP deaminase (DCTPD), EC 3.5.4.13
   H+ + H2O + dCTP => Ammonium + dUTP  (cytosol)

33. 5'-nucleotidase (CMP) (NTD4), EC 3.1.3.5, 3.1.3.91
   H2O + CMP => Phosphate + Cytidine  (cytosol)

34. adenylate kinase (ADK1), EC 2.7.4.3
   ATP + AMP <=> 2 ADP  (cytosol)

35. Nucleoside triphosphate pyrophosphorylase (gtp) (NTPP2), EC 3.6.1.-, 3.6.1.8, 3.6.1.9
   H2O + GTP => H+ + Diphosphate + GMP  (cytosol)

36. guanylate kinase (GMP_ATP) (GK1), EC 2.7.4.8
   ATP + GMP <=> ADP + GDP  (cytosol)

37. adenylate cyclase (ADNCYC), EC 4.6.1.1
   ATP => Diphosphate + 3',5'-Cyclic AMP, Adenosine 3[-,5[-cyclic monophosphate, Cyclic adenylic acid  (cytosol)

38. AMP nucleosidase (AMPN), EC 3.2.2.4
   H2O + AMP => alpha-D-Ribose 5-phosphate + Adenine  (cytosol)

39. Cytosine deaminase (CSND), EC 3.5.4.1
   H+ + H2O + Cytosine => Ammonium + Uracil  (cytosol)

40. uracil phosphoribosyltransferase (UPPRT), EC 2.4.2.9
   5-Phospho-alpha-D-ribose 1-diphosphate + Uracil => Diphosphate + UMP  (cytosol)